filtered-Reactions.tbl (DriesClose/Validation-PaRMMoSaHN): L-phenylalanine degradation VI (Stickland reaction)
Organism: an organism or community that the file does not name
6 reactions and 3 genes.

1. L-Tryptophan:2-oxoglutarate aminotransferase (rxn00483_c0), EC 2.6.1.1, 2.6.1.57, 2.6.1.27
   2-Oxoglutarate + L-Tryptophan <=> L-Glutamate + Indolepyruvate  (cytosol)
   Genes: OCPOBL_02380 or OCPOBL_04985

2. L-Phenylalanine:2-oxoglutarate aminotransferase (rxn00493_c0), EC 2.6.1.1, 2.6.1.57, 2.6.1.27
   2-Oxoglutarate + L-Phenylalanine <=> L-Glutamate + Phenylpyruvate  (cytosol)
   Genes: OCPOBL_02380 or OCPOBL_04985

3. 5-Hydroxy-L-tryptophan:2-oxoglutarate aminotransferase (rxn01947_c0), EC 2.6.1.1, 2.6.1.57, 2.6.1.27
   2-Oxoglutarate + 5-Hydroxy-L-tryptophan <=> L-Glutamate + 5-Hydroxyindolepyruvate  (cytosol)
   Genes: OCPOBL_02380 or OCPOBL_04985

4. 3-(aryl)acrylate reductase (rxn40746_c0), EC 1.3.8.15
   (E)-Cinnamate + ETF-Reduced => H+ + ETF-Oxidized + Phenylpropanoate  (cytosol)
   Genes: OCPOBL_18970

5. 3-(aryl)acrylate reductase (rxn45361_c0), EC 1.3.8.15
   ETF-Reduced + (2E)-3-(1H-indol-3-yl)prop-2-enoate => H+ + ETF-Oxidized + 3-(1H-indol-3-yl)propanoate  (cytosol)
   Genes: OCPOBL_18970

6. 3-(aryl)acrylate reductase (rxn46031_c0), EC 1.3.8.15
   4-Coumarate + ETF-Reduced => H+ + ETF-Oxidized + Phloretate  (cytosol)
   Genes: OCPOBL_18970

Genes: OCPOBL_02380, OCPOBL_04985, OCPOBL_18970